# Cardiolipin Biosynthesis CL(i-15:0/16:0/23:0/i-24:0) (SMP0236011)

Organism: Homo sapiens
Category: Metabolite Pathway / Metabolic

## Summary
Cardiolipin (CL) is an important component of the inner mitochondrial membrane where it constitutes about 20% of the total lipid composition. It is essential for the optimal function of numerous enzymes that are involved in mitochondrial energy metabolism (Wikipedia). Cardiolipin biosynthesis occurs mainly in the mitochondria, but there also exists an alternative synthesis route for CDP-diacylglycerol that takes place in the endoplasmic reticulum. This second route may supplement this pathway. All membrane-localized enzymes are coloured dark green in the image. First, dihydroxyacetone phosphate (or glycerone phosphate) from glycolysis is used by the cytosolic enzyme glycerol-3-phosphate dehydrogenase [NAD(+)] to synthesize sn-glycerol 3-phosphate. Second, the mitochondrial outer membrane enzyme glycerol-3-phosphate acyltransferase esterifies an acyl-group to the sn-1 position of sn-glycerol 3-phosphate to form 1-acyl-sn-glycerol 3-phosphate (lysophosphatidic acid or LPA). Third, the enzyme 1-acyl-sn-glycerol-3-phosphate acyltransferase converts LPA into phosphatidic acid (PA or 1,2-diacyl-sn-glycerol 3-phosphate) by esterifying an acyl-group to the sn-2 position of the glycerol backbone. PA is then transferred to the inner mitochondrial membrane to continue cardiolipin synthesis. Fourth, magnesium-dependent phosphatidate cytidylyltransferase catalyzes the conversion of PA into CDP-diacylglycerol. Fifth, CDP-diacylglycerol--glycerol-3-phosphate 3-phosphatidyltransferase synthesizes phosphatidylglycerophosphate (PGP). Sixth, phosphatidylglycerophosphatase and protein-tyrosine phosphatase dephosphorylates PGP to form phosphatidylglycerol (PG). Last, cardiolipin synthase catalyzes the synthesis of cardiolipin by transferring a phosphatidyl group from a second CDP-diacylglycerol to PG. It requires a divalent metal cation cofactor.

## Proteins
Glycerol-3-phosphate dehydrogenase [NAD(+)], cytoplasmic (GPD1, P21695); 1-Acyl-sn-glycerol-3-phosphate acyltransferase epsilon (AGPAT5, Q9NUQ2); Phosphatidate cytidylyltransferase 2 (CDS2, O95674); CDP-diacylglycerol--glycerol-3-phosphate 3-phosphatidyltransferase, mitochondrial (PGS1, Q32NB8); Phosphatidylglycerophosphatase and protein-tyrosine phosphatase 1 (PTPMT1, Q8WUK0); Cardiolipin synthase (CRLS1, Q9UJA2); Glycerol-3-phosphate acyltransferase

## Genes in the diagram
GPAM

## Metabolites
Coenzyme A; Cytidine monophosphate; Cytidine triphosphate; Dihydroxyacetone phosphate; Glycerol 3-phosphate; Hydrogen Ion; Isopentadecanoyl-CoA; LysoPA(i-15:0/0:0); NAD; NADH; PA(i-15:0/16:0); PG(16:0/16:0); Phosphate; Pyrophosphate; Water

## Reactions among these elements
1. Dihydroxyacetone phosphate + NADH => Glycerol 3-phosphate + NAD; catalysed by Glycerol-3-phosphate dehydrogenase [NAD(+)], cytoplasmic (GPD1)
2. Isopentadecanoyl-CoA + Glycerol 3-phosphate => Coenzyme A + LysoPA(i-15:0/0:0); catalysed by Glycerol-3-phosphate acyltransferase

## References
PMID 16678169, PMID 21173190, PMID 22409430, PMID 16460752, PMID 24549054, PMID 7772607, PMID 14702039, PMID 17974005